# Cardiolipin Biosynthesis CL(22:5(7Z,10Z,13Z,16Z,19Z)/18:0/20:4(5Z,8Z,11Z,14Z)/18:2(9Z,12Z)) (SMP0695929)

Organism: Rattus norvegicus
Category: Metabolite Pathway / Metabolic

## Description
Cardiolipin (CL) is an important component of the inner mitochondrial membrane where it constitutes about 20% of the total lipid composition. It is essential for the optimal function of numerous enzymes that are involved in mitochondrial energy metabolism (Wikipedia). Cardiolipin biosynthesis occurs mainly in the mitochondria, but there also exists an alternative synthesis route for CDP-diacylglycerol that takes place in the endoplasmic reticulum. This second route may supplement this pathway. All membrane-localized enzymes are coloured dark green in the image. First, dihydroxyacetone phosphate (or glycerone phosphate) from glycolysis is used by the cytosolic enzyme glycerol-3-phosphate dehydrogenase [NAD(+)] to synthesize sn-glycerol 3-phosphate. Second, the mitochondrial outer membrane enzyme glycerol-3-phosphate acyltransferase esterifies an acyl-group to the sn-1 position of sn-glycerol 3-phosphate to form 1-acyl-sn-glycerol 3-phosphate (lysophosphatidic acid or LPA). Third, the enzyme 1-acyl-sn-glycerol-3-phosphate acyltransferase converts LPA into phosphatidic acid (PA or 1,2-diacyl-sn-glycerol 3-phosphate) by esterifying an acyl-group to the sn-2 position of the glycerol backbone. PA is then transferred to the inner mitochondrial membrane to continue cardiolipin synthesis. Fourth, magnesium-dependent phosphatidate cytidylyltransferase catalyzes the conversion of PA into CDP-diacylglycerol. Fifth, CDP-diacylglycerol--glycerol-3-phosphate 3-phosphatidyltransferase synthesizes phosphatidylglycerophosphate (PGP). Sixth, phosphatidylglycerophosphatase and protein-tyrosine phosphatase dephosphorylates PGP to form phosphatidylglycerol (PG). Last, cardiolipin synthase catalyzes the synthesis of cardiolipin by transferring a phosphatidyl group from a second CDP-diacylglycerol to PG. It requires a divalent metal cation cofactor.

## References
PMID 15057822, PMID 22673903, PMID 15489334, PMID 15632090